# Biosynthesis of various plant secondary metabolites - Pseudarthrobacter sp. L1SW
KEGG pathway psls00999
Organism: Pseudarthrobacter sp. L1SW (Prokaryotes > Bacteria > Actinomycetota > Pseudarthrobacter)
Projected from a reference pathway through KEGG orthologs, so not all of it need apply to this organism.
Only part of this genome's gene assignments is listed here.
Class: Metabolism > Biosynthesis of other secondary metabolites

Reactions
* L-Methionine => S-Adenosyl-L-methionine. Orthophosphate + Diphosphate + S-Adenosyl-L-methionine <=> ATP + L-Methionine + H2O (R00177, EC 2.5.1.6). Catalysed by S-adenosylmethionine synthetase: metK (KTR40_09725).
* cis-beta-D-Glucosyl-2-hydroxycinnamate => cis-2-Hydroxycinnamate. cis-beta-D-Glucosyl-2-hydroxycinnamate + H2O <=> cis-2-Hydroxycinnamate + D-Glucose (R04998, EC 3.2.1.21). Catalysed by beta-glucosidase: KTR40_00305, KTR40_13380, KTR40_15760.
* 3-Dehydroshikimate => 3,5-Dehydroshikimate. 3-Dehydroshikimate + NADP+ <=> 3,5-Dehydroshikimate + NADPH + H+ (R12885, EC 1.1.1.25). Catalysed by shikimate dehydrogenase: KTR40_12970.
